Ubiquinone and other terpenoid-quinone biosynthesis in Saccharomyces cerevisiae S288C
Subsystem of Model Exported from COBRA Toolbox (hongzhonglu/yeast_GEM_multi_omics_analysis), a genome-scale metabolic model of Saccharomyces cerevisiae S288C. It holds 4 reactions and 2 genes.

1. 3-hexaprenyl-4,5-dihydroxybenzoate hydroxylase
   3-hexaprenyl-4-hydroxybenzoic acid + 0.5 oxygen -> 3-hexaprenyl-4,5-dihydroxybenzoic acid  (cytoplasm)
   Genes: YAH1 or ARH1

2. 4-hydroxybenzoate formation
   4-hydroxybenzoyl-CoA + H2O -> 4-hydroxybenzoate + coenzyme A + H+  (cytoplasm)

3. geranylgeranyltranstransferase
   geranylgeranyl diphosphate + isopentenyl diphosphate -> diphosphate + pentaprenyl diphosphate  (cytoplasm)

4. chorismate pyruvate lyase
   chorismate -> 4-hydroxybenzoate + pyruvate  (cytoplasm)